Path2Models BMID000000142521: Arachidonic acid metabolism
Organism: Corynebacterium glutamicum (strain ATCC 13032 / DSM 20300 / JCM 1318 / LMG 3730 / NCIMB 10025)
3 reactions and 3 genes.
The model assigns no subsystems; reactions are grouped by the KEGG pathway of their KEGG reaction, so a group may be only a fragment of its pathway. Arrows are two-way because the pipeline did not curate directions.

1. Glutathione: 15-HPETE oxidoreductase, EC 1.11.1.9
   15(S)-HPETE(1-) + 2 glutathione <-> glutathione disulfide(2-) + H2O + 15(S)-HETE(1-)  (intracellular)
   Genes: cg2867

2. Glutathione: 5-HPETE oxidoreductase, EC 1.11.1.9
   2 glutathione + 5(S)-HPTE <-> glutathione disulfide(2-) + H2O + 5-hydroxy-6E,8Z,11Z,14Z-icosatetraenoate  (intracellular)
   Genes: cg2867

3. (5-Glutamyl)-peptide:amino-acid 5-glutamyltransferase, EC 2.3.2.2
   H(+) + an L-amino acid + leukotriene C4 <-> 5-L-glutamyl amino acid + leukotriene D4  (intracellular)
   Genes: cg1090 or MetaCyc_GJDM_946_MONOMER